One subsystem of Path2Models BMID000000142160, a genome-scale metabolic model of Clostridium difficile BI1: 20 reactions and 10 genes.
The model assigns no subsystems; reactions are grouped by the KEGG pathway of their KEGG reaction, so a group may be only a fragment of its pathway. Arrows are two-way because the pipeline did not curate directions.

- H(+) + NADH(2-) + folate ⇌ dihydrofolate(2-) + NAD(+) in the intracellular. dihydrofolate:NAD+ oxidoreductase (EC 1.5.1.3), encoded by CDBI1_00295. KEGG R02235.
- H(+) + NADH(2-) + dihydrofolate(2-) ⇌ (6S)-5,6,7,8-tetrahydrofolate + NAD(+) in the intracellular. 5,6,7,8-tetrahydrofolate:NAD+ oxidoreductase (EC 1.5.1.3), encoded by CDBI1_00295. KEGG R00936.
- 2 H(+) + 2 NADH(2-) + folate ⇌ (6S)-5,6,7,8-tetrahydrofolate + 2 NAD(+) in the intracellular. 5,6,7,8-tetrahydrofolate:NAD+ oxidoreductase (EC 1.5.1.3), encoded by CDBI1_00295. KEGG R00937.
- H(+) + dihydrofolate(2-) + NADPH ⇌ NADP(+) + (6S)-5,6,7,8-tetrahydrofolate in the intracellular. 5,6,7,8-tetrahydrofolate:NADP+ oxidoreductase (EC 1.5.1.3), encoded by CDBI1_00295. KEGG R00939.
- H(+) + NADPH + folate ⇌ dihydrofolate(2-) + NADP(+) in the intracellular. dihydrofolate:NADP+ oxidoreductase (EC 1.5.1.3), encoded by CDBI1_00295. KEGG R02236.
- H(+) + dihydrofolate(2-) + ADP + phosphate ⇌ ATP + L-glutamate + 7,8-dihydropteroate in the intracellular. 7,8-dihydropteroate:L-glutamate ligase (ADP-forming) (EC 6.3.2.12, 6.3.2.17), encoded by CDBI1_15930. KEGG R02237.
- 2-Amino-4-hydroxy-6-hydroxymethyl-7,8-dihydropteridine diphosphate + 4-aminobenzoate ⇌ diphosphate(3-) + 7,8-dihydropteroate in the intracellular. 2-amino-4-hydroxy-6-hydroxymethyl-7,8-dihydropteridine-diphosphate:4-aminobenzoate 2-amino-4-hydroxydihydropteridine-6-methenyltransferase (EC 2.5.1.15), encoded by CDBI1_06750. KEGG R03067.
- H2O + 7,8-dihydropteroate ⇌ 4-aminobenzoate + 2-amino-6-(hydroxymethyl)-7,8-dihydropteridin-4-ol in the intracellular. 2-amino-4-hydroxy-6-hydroxymethyl-7,8-dihydropteridine:4-aminobenzoate 2-amino-4-hydroxydihydropteridine-6-methenyltransferase (EC 2.5.1.15), encoded by CDBI1_06750. KEGG R03066.
- H(+) + 2-Amino-4-hydroxy-6-hydroxymethyl-7,8-dihydropteridine diphosphate + AMP ⇌ ATP + 2-amino-6-(hydroxymethyl)-7,8-dihydropteridin-4-ol in the intracellular. ATP:2-amino-4-hydroxy-6-hydroxymethyl-7,8-dihydropteridine 6'-pyrophosphotransferase (EC 2.7.6.3), encoded by CDBI1_06760. KEGG R03503.
- 7,8-dihydroneopterin ⇌ glycolaldehyde + 2-amino-6-(hydroxymethyl)-7,8-dihydropteridin-4-ol in the intracellular. 2-amino-4-hydroxy-6-(D-erythro-1,2,3-trihydroxypropyl)-7,8-dihydropteridine glycolaldehyde-lyase (EC 4.1.2.25), encoded by CDBI1_06755. KEGG R03504.
- H(+) + pyruvate + 4-aminobenzoate ⇌ 4-amino-4-deoxychorismate(1-) in the intracellular. 4-amino-4-deoxychorismate pyruvate-lyase (EC 4.1.3.38), encoded by CDBI1_06735. KEGG R05553.
- chorismate(2-) + L-glutamine zwitterion ⇌ 4-amino-4-deoxychorismate(1-) + L-glutamate in the intracellular. chorismate:L-glutamine aminotransferase (EC 2.6.1.85), encoded by CDBI1_06730. KEGG R01716.
- Tetrahydrofolyl-[Glu](n) + ATP + L-glutamate ⇌ Tetrahydrofolyl-[Glu](n) + ADP + phosphate in the intracellular. Tetrahydrofolyl-[Glu](n):L-glutamate gamma-ligase (ADP-forming) (EC 6.3.2.17), encoded by CDBI1_15930. KEGG R04241.
- ATP + (6S)-5,6,7,8-tetrahydrofolate + L-glutamate ⇌ a tetrahydrofolate-glutamate + ADP + phosphate in the intracellular. Tetrahydrofolate:L-glutamate gamma-ligase (ADP-forming) (EC 6.3.2.17), encoded by CDBI1_15930. KEGG R00942.
- H2O + GTP ⇌ diphosphate(3-) + cyclic pyranopterin monophosphate hydrate in the intracellular. GTP 8,9-lyase (cyclic pyranopterin monophosphate-forming) (EC 4.1.99.18), encoded by CDBI1_08450 or CDBI1_08455. KEGG R09394.
- 2 H(+) + 2 NADPH + folate ⇌ 2 NADP(+) + (6S)-5,6,7,8-tetrahydrofolate in the intracellular. 5,6,7,8-tetrahydrofolate:NADP+ oxidoreductase (EC 1.5.1.3), encoded by CDBI1_00295. KEGG R00940.
- H(+) + H2O + 7,8-dihydroneopterin 3'-triphosphate(4-) ⇌ 2,5-Diamino-6-(5'-triphosphoryl-3',4'-trihydroxy-2'-oxopentyl)- amino-4-oxopyrimidine in the intracellular. 2-Amino-4-hydroxy-6-(erythro-1,2,3-trihydroxypropyl) dihydropteridine triphosphate hydrolase (EC 3.5.4.16), encoded by CDBI1_06745. KEGG R04639.
- H(+) + triaminopyrimidine triphosphate ⇌ 2,5-Diamino-6-(5'-triphosphoryl-3',4'-trihydroxy-2'-oxopentyl)- amino-4-oxopyrimidine in the intracellular. 2,5-Diaminopyrimidine nucleoside triphosphate mutase (EC 3.5.4.16), encoded by CDBI1_06745. KEGG R05048.
- H(+) + H2O + GTP ⇌ Formamidopyrimidine nucleoside triphosphate in the intracellular. GTP 8,9-hydrolase (EC 3.5.4.16), encoded by CDBI1_06745. KEGG R00428.
- H2O + Formamidopyrimidine nucleoside triphosphate ⇌ 2 H(+) + formate + triaminopyrimidine triphosphate in the intracellular. formamidopyrimidine nucleoside triphosphate amidohydrolase (EC 3.5.4.16), encoded by CDBI1_06745. KEGG R05046.

Subsystem: Folate biosynthesis